One subsystem of AGORA2 Streptococcus pneumoniae 2081074, a genome-scale metabolic model of Streptococcus pneumoniae 2081074, version 2.01: 51 reactions and 19 genes.

1. CDP-glycerol polyglycerophosphate glycerophosphotransferase
   N-Acetyl-beta-D-mannosaminyl-1,4-N-acetyl-D- glucosaminyldiphosphoundecaprenol + 45 CDPglycerol ⇌ 45 CMP + 45 proton + Prenol-45n teichoic acid  (cytosol)

2. D-alanine-polyphosphoribitol ligase
   45 D-alanine + 45 ATP + Prenol-45n teichoic acid → 45 AMP + 45 Water + 45 Diphosphate + Prenol-45n teichoic acid-alanine substituted  (cytosol)
   Genes: AMCSP09_RS13690 and AMCSP09_RS13685 and AMCSP09_RS13695 and AMCSP09_RS13680

3. Teichoic acid D-alanine substituted export
   Peptidoglycan polymer (n-1 subunits) + Prenol-45n teichoic acid-alanine substituted ⇌ glycerol teichoic acid (n=45), linked, D-ala substituted + Undecaprenyl phosphate  (cytosol)

4. UDP-N-acetylglucosamine:undecaprenylphosphate N-acetylglucosamine -1-phosphate transferase, EC 2.7.8.33
   UDP-N-acetyl-alpha-D-glucosamine(2-) + Undecaprenyl phosphate → UMP + Undecaprenyl diphospho N-acetyl-glucosamine  (cytosol)

5. Minor teichoic acid synthesis (n=30)
   Water + 30 UDP-N-acetyl-D-galactosamine(2-) + 30 UDPglucose ⇌ minor teichoic acid (acetylgalactosamine glucose phosphate, n=30) + 30 UDP + 30 UMP  (cytosol)

6. phospho-N-acetylmuramoyl-pentapeptide-transferase (gamma-glutamate), EC 2.7.8.13
   UDP-N-acetylmuramoyl-L-alanyl-gamma-D-glutamyl-L-lysyl-D-alanyl-D-alanine + Undecaprenyl phosphate → Undecaprenyl-diphospho-N-acetylmuramoyl-L-alanyl-gamma-D-glutamyl-L-lysyl-D-alanyl-D-alanine + UMP  (cytosol)
   Genes: AMCSP09_RS05230

7. UDP-N-acetylglucosamine-N-acetylmuramyl-(pentapeptide)pyrophosphoryl-undecaprenol N-acetylglucosamine transferase, EC 2.4.1.227
   Undecaprenyl-diphospho-N-acetylmuramoyl-L-alanyl-gamma-D-glutamyl-L-lysyl-D-alanyl-D-alanine + UDP-N-acetyl-alpha-D-glucosamine(2-) → proton + Undecaprenyl-diphospho-N-acetylmuramoyl-(N-acetylglucosamine)-L-alanyl-gamma-D-glutamyl-L-lysyl-D-alanyl-D-alanine + UDP  (cytosol)
   Genes: AMCSP09_RS07745

8. glutamine synthetase (uaaGgla), EC 6.3.1.2
   ATP + Ammonium + Undecaprenyl-diphospho-N-acetylmuramoyl-(N-acetylglucosamine)-L-alanyl-gamma-D-glutamyl-L-lysyl-D-alanyl-D-alanine → ADP + proton + hydrogenphosphate + Undecaprenyl-diphospho-N-acetylmuramoyl-(N-acetylglucosamine)-L-alanyl-D-isoglutaminyl-L-lysyl-D-alanyl-D-alanine  (cytosol)
   Genes: AMCSP09_RS06885

9. phospho-N-acetylmuramoyl-pentapeptide-transferase (meso-2,6-diaminopimelate), EC 2.7.8.13
   Undecaprenyl phosphate + UDP-N-acetylmuramoyl-L-alanyl-D-glutamyl-meso-2,6-diaminopimeloyl-D-alanyl-D-alanine → Undecaprenyl-diphospho-N-acetylmuramoyl-L-alanyl-D-glutamyl-meso-2,6-diaminopimeloyl-D-alanyl-D-alanine + UMP  (cytosol)
   Genes: AMCSP09_RS05230

10. UDP-N-acetylglucosamine-N-acetylmuramyl-(pentapeptide)pyrophosphoryl-undecaprenol N-acetylglucosamine transferase, EC 2.4.1.227
   UDP-N-acetyl-alpha-D-glucosamine(2-) + Undecaprenyl-diphospho-N-acetylmuramoyl-L-alanyl-D-glutamyl-meso-2,6-diaminopimeloyl-D-alanyl-D-alanine → proton + Undecaprenyl-diphospho-N-acetylmuramoyl-(N-acetylglucosamine)-L-ala-D-glu-meso-2,6-diaminopimeloyl-D-ala-D-ala + UDP  (cytosol)
   Genes: AMCSP09_RS07745

11. glutamine synthetase (uaagmda), EC 6.3.1.2
   ATP + Ammonium + Undecaprenyl-diphospho-N-acetylmuramoyl-(N-acetylglucosamine)-L-ala-D-glu-meso-2,6-diaminopimeloyl-D-ala-D-ala → ADP + proton + hydrogenphosphate + Undecaprenyl-diphospho-N-acetylmuramoyl-(N-acetylglucosamine)-L-alanyl-D-glutaminyl-meso-2,6-diaminopimeloyl-D-alanyl-D-alanine  (cytosol)
   Genes: AMCSP09_RS06885

12. Peptidoglycan subunit synthesis
   Peptidoglycan polymer (n-1 subunits) + proton + Undecaprenyl-diphospho-N-acetylmuramoyl-(N-acetylglucosamine)-L-ala-D-glu-meso-2,6-diaminopimeloyl-D-ala-D-ala → Peptidoglycan polymer (n subunits) + Carbon dioxide + Undecaprenyl diphosphate  (cytosol)
   Genes: AMCSP09_RS05375 or AMCSP09_RS05920 or AMCSP09_RS13305

13. undecaprenyl-diphosphatase, EC 3.6.1.27
   Water + Undecaprenyl diphosphate → proton + hydrogenphosphate + Undecaprenyl phosphate  (cytosol)

14. Teichoic acid glucose substituted export
   Peptidoglycan polymer (n-1 subunits) + Prenol-45n teichoic acid-glucose substituted ⇌ glycerol teichoic acid (n=45), linked, glucose substituted + Undecaprenyl phosphate  (cytosol)

15. Teichoic acid unsubstituted export
   Peptidoglycan polymer (n-1 subunits) + Prenol-45n teichoic acid ⇌ glycerol teichoic acid (n=45), linked, unsubstituted + Undecaprenyl phosphate  (cytosol)

16. Polyglycerol-phosphate alpha-glucosyltransferase
   Prenol-45n teichoic acid + 45 UDPglucose ⇌ 45 proton + Prenol-45n teichoic acid-glucose substituted + 45 UDP  (cytosol)

17. glucosamine-1-phosphate N-acetyltransferase, EC 2.3.1.157
   Acetyl-CoA + D-Glucosamine 1-phosphate → N-Acetyl-D-glucosamine 1-phosphate + Coenzyme A + proton  (cytosol)
   Genes: 914137.3.1149_5_4.peg

18. glutamine synthetase (uaaAgld), EC 6.3.1.2
   ATP + Ammonium + Undecaprenyl-diphospho-N-acetylmuramoyl-(N-acetylglucosamine)-L-alanyl-D-glutamyl-L-lysyl-D-alanyl-D-alanine → ADP + proton + hydrogenphosphate + Undecaprenyl-diphospho-N-acetylmuramoyl-(N-acetylglucosamine)-L-alanyl-D-glutaminyl-L-lysyl-D-alanyl-D-alanine  (cytosol)
   Genes: AMCSP09_RS06885

19. Hexadecanoyl(palmitoyl)-glycerol-3-phosphate O-acyltransferase
   Glycerol 3-phosphate + fa6coa,Iso-C16:0 CoA Isohexadecanoyl-CoA ⇌ 1-hexadecanoyl-sn-glycerol 3-phosphate + Coenzyme A  (cytosol)
   Genes: AMCSP09_RS05760 and AMCSP09_RS03855

20. isoheptadecanoyl-UDP-glucosyltransferase (monoglucosyl)
   1,2-Diisoheptadecanoyl-sn-glycerol + UDPglucose ⇌ proton + Monoglucosyl-1,2 diisoheptadecanoylglycerol + UDP  (cytosol)

21. isoheptadecanoyl-UDP-glucosyltransferase (diglucosyl)
   Monoglucosyl-1,2 diisoheptadecanoylglycerol + UDPglucose ⇌ Diglucosyl-1,2 diisoheptadecanoylglycerol + proton + UDP  (cytosol)

22. isoheptadecanoyl-lipoteichoic acid synthesis (n=24), linked, unsubstituted, EC 2.7.8.12
   24 CDPglycerol + Diglucosyl-1,2 diisoheptadecanoylglycerol ⇌ 24 CMP + 24 proton + Isoheptadecanoyllipoteichoic acid (n=24), linked, unsubstituted  (cytosol)

23. Isoheptadecanoyl-lipoteichoic acid synthesis n=24 linked glucose substituted
   Isoheptadecanoyllipoteichoic acid (n=24), linked, unsubstituted + 24 UDPglucose ⇌ 24 proton + Isoheptadecanoyllipoteichoic acid (n=24), linked, glucose substituted + 24 UDP  (cytosol)

24. Isoheptadecanoyl-lipoteichoic acid synthesis n=24 unlinked D-alanine substituted
   24 D-alanine + 24 ATP + Isoheptadecanoyllipoteichoic acid (n=24), linked, unsubstituted → 24 AMP + 24 Water + Isoheptadecanoyllipoteichoic acid (n=24), linked, D-alanine substituted + 24 Diphosphate  (cytosol)
   Genes: AMCSP09_RS13680

25. isoheptadecanoyl-lipoteichoic acid synthesis (n=24), linked, N-acetylglucosamine substituted, EC 2.7.8.-
   Isoheptadecanoyllipoteichoic acid (n=24), linked, unsubstituted + 24 UDP-N-acetyl-alpha-D-glucosamine(2-) ⇌ 24 proton + Isoheptadecanoyllipoteichoic acid (n=24), linked, N-acetyl-D-glucosamine + 24 UDP  (cytosol)

26. phosphoglucosamine mutase, EC 5.4.2.10
   D-Glucosamine 1-phosphate ⇌ D-Glucosamine 6-phosphate  (cytosol)
   Genes: 914137.3.1690_3.peg

27. Stearoyl-glycerol-3-phosphate O-acyltransferase
   Glycerol 3-phosphate + Stearoyl-CoA (n-C18:0CoA) → 1-octadecanoyl-sn-glycerol 3-phosphate + Coenzyme A  (cytosol)
   Genes: AMCSP09_RS05760 and AMCSP09_RS03855

28. Stearoyl-UDP-glucosyltransferase monoglucosyl
   1,2-Diacyl-sn-glycerol (dioctadecanoyl, n-C18:0) + UDPglucose → proton + Monoglucosyl-1,2 distearoylglycerol + UDP  (cytosol)

29. Stearoyl-UDP-glucosyltransferase diglucosyl
   Monoglucosyl-1,2 distearoylglycerol + UDPglucose → Diglucosyl-1,2 distearoylglycerol + proton + UDP  (cytosol)

30. stearoyl-lipoteichoic acid synthesis (n=24), linked, unsubstituted, EC 2.7.8.12
   24 CDPglycerol + Diglucosyl-1,2 distearoylglycerol ⇌ 24 CMP + 24 proton + Stearoyllipoteichoic acid (n=24), linked, unsubstituted  (cytosol)

31. Stearoyl-lipoteichoic acsd synthesis n=24 linked glucose substituted
   Stearoyllipoteichoic acid (n=24), linked, unsubstituted + 24 UDPglucose ⇌ 24 proton + Stearoyllipoteichoic acid (n=24), linked, glucose substituted + 24 UDP  (cytosol)

32. Stearoyl-lipoteichoic acid synthesis n=24 unlinked D-alanine substituted
   24 D-alanine + 24 ATP + Stearoyllipoteichoic acid (n=24), linked, unsubstituted → 24 AMP + 24 Water + 24 Diphosphate + Stearoyllipoteichoic acid (n=24), linked, D-alanine substituted  (cytosol)
   Genes: AMCSP09_RS13680

33. stearoyl-lipoteichoic acid synthesis (n=24), linked, N-acetylglucosamine substituted, EC 2.7.8.-
   Stearoyllipoteichoic acid (n=24), linked, unsubstituted + 24 UDP-N-acetyl-alpha-D-glucosamine(2-) ⇌ 24 proton + Stearoyllipoteichoic acid (n=24), linked, N-acetyl-D-glucosamine + 24 UDP  (cytosol)

34. Tetradecanoyl-CoA(myristoyl)-glycerol-3-phosphate O-acyltransferase
   Glycerol 3-phosphate + Tetradecanoyl-CoA (n-C14:0CoA) ⇌ 1-tetradecanoyl-sn-glycerol 3-phosphate + Coenzyme A  (cytosol)
   Genes: AMCSP09_RS03855 and AMCSP09_RS05760

35. anteisoheptadecanoyl-lipoteichoic acid synthesis (n=24), linked, unsubstituted, EC 2.7.8.12
   24 CDPglycerol + Diglucosyl-1,2 dianteisoheptadecanoylglycerol ⇌ Anteisoheptadecanoyllipoteichoic acid (n=24), linked, unsubstituted + 24 CMP + 24 proton  (cytosol)

36. Anteisoheptadecanoyl-lipoteichoic acid synthesis n=24 linked glucose substituted
   Anteisoheptadecanoyllipoteichoic acid (n=24), linked, unsubstituted + 24 UDPglucose ⇌ Anteisoheptadecanoyllipoteichoic acid (n=24), linked, glucose substituted + 24 proton + 24 UDP  (cytosol)

37. Anteisoheptadecanoyl-lipoteichoic acid synthesis n=24 unlinked D-alanine substituted
   Anteisoheptadecanoyllipoteichoic acid (n=24), linked, unsubstituted + 24 D-alanine + 24 ATP → Anteisoheptadecanoyllipoteichoic acid (n=24), linked, D-alanine substituted + 24 AMP + 24 Water + 24 Diphosphate  (cytosol)
   Genes: AMCSP09_RS13680

38. anteisoheptadecanoyl-lipoteichoic acid synthesis (n=24), linked, N-acetylglucosamine substituted, EC 2.7.8.-
   Anteisoheptadecanoyllipoteichoic acid (n=24), linked, unsubstituted + 24 UDP-N-acetyl-alpha-D-glucosamine(2-) ⇌ Anteisoheptadecanoyllipoteichoic acid (n=24), linked, N-acetyl-D-glucosamine + 24 proton + 24 UDP  (cytosol)

39. Myristoyl-lipoteichoic acid synthesis n=24 unlinked D-alanine substituted
   24 D-alanine + 24 ATP + Myristoyllipoteichoic acid (n=24), linked, unsubstituted → 24 AMP + 24 Water + Myristoyllipoteichoic acid (n=24), linked, D-alanine substituted + 24 Diphosphate  (cytosol)
   Genes: AMCSP09_RS13680

40. Palmitoyl-lipoteichoic acid synthesis n=24 unlinked D-alanine substituted
   24 D-alanine + 24 ATP + Palmitoyllipoteichoic acid (n=24), linked, unsubstituted → 24 AMP + 24 Water + Palmitoyllipoteichoic acid (n=24), linked, D-alanine substituted + 24 Diphosphate  (cytosol)
   Genes: AMCSP09_RS13680

41. Anteisopentadecanoyl-lipoteichoic acid synthesis n=24 unlinked D-alanine substituted
   Anteisopentadecanoyllipoteichoic acid (n=24), linked, unsubstituted + 24 D-alanine + 24 ATP → Anteisopentadecanoyllipoteichoic acid (n=24), linked, D-alanine substituted + 24 AMP + 24 Water + 24 Diphosphate  (cytosol)
   Genes: AMCSP09_RS13680

42. Isotetradecanoyl-lipoteichoic acid synthesis n=24 unlinked D-alanine substituted
   24 D-alanine + 24 ATP + Isotetradecanoyllipoteichoic acid (n=24), linked, unsubstituted → 24 AMP + 24 Water + Isotetradecanoyllipoteichoic acid (n=24), linked, D-alanine substituted + 24 Diphosphate  (cytosol)
   Genes: AMCSP09_RS13680

43. Isopentadecanoyl-lipoteichoic acid synthesis n=24 unlinked D-alanine substituted
   24 D-alanine + 24 ATP + Isopentadecanoyllipoteichoic acid (n=24), linked, unsubstituted → 24 AMP + 24 Water + Isopentadecanoyllipoteichoic acid (n=24), linked, D-alanine substituted + 24 Diphosphate  (cytosol)
   Genes: AMCSP09_RS13680

44. Isohexadecanoyl-lipoteichoic acid synthesis n=24 unlinked D-alanine substituted
   24 D-alanine + 24 ATP + Isohexadecanoyllipoteichoic acid (n=24), linked, unsubstituted → 24 AMP + 24 Water + Isohexadecanoyllipoteichoic acid (n=24), linked, D-alanine substituted + 24 Diphosphate  (cytosol)
   Genes: AMCSP09_RS13680

45. UDP-N-acetylenolpyruvoylglucosamine reductase, EC 1.1.1.158
   proton + Nicotinamide adenine dinucleotide phosphate - reduced + UDP-N-acetyl-3-O-(1-carboxyvinyl)-D-glucosamine → Nicotinamide adenine dinucleotide phosphate + UDP-N-acetylmuramate  (cytosol)
   Genes: AMCSP09_RS10610

46. UDP-N-acetylmuramoyl-L-alanine synthetase, EC 6.3.2.8
   L-alanine + ATP + UDP-N-acetylmuramate → ADP + proton + hydrogenphosphate + UDP-N-acetylmuramoyl-L-alanine  (cytosol)
   Genes: AMCSP09_RS11205

47. UDP-N-acetylmuramoyl-L-alanyl-D-glutamate synthetase, EC 6.3.2.9
   ATP + D-Glutamate + UDP-N-acetylmuramoyl-L-alanine → ADP + proton + hydrogenphosphate + UDP-N-acetylmuramoyl-L-alanyl-D-glutamate  (cytosol)
   Genes: AMCSP09_RS07740

48. UDP-N-acetylmuramoyl-L-alanyl-D-glutamyl-meso-2,6-diaminopimelate synthetase, EC 6.3.2.13
   meso-2,6-Diaminoheptanedioate + ATP + UDP-N-acetylmuramoyl-L-alanyl-D-glutamate → ADP + proton + hydrogenphosphate + UDP-N-acetylmuramoyl-L-alanyl-D-gamma-glutamyl-meso-2,6-diaminopimelate  (cytosol)

49. UDP-N-acetylmuramoyl-L-alanyl-D-glutamyl-meso-2,6-diaminopimeloyl-D-alanyl-D-alanine synthetase, EC 6.3.2.15
   D-Alanyl-D-alanine + ATP + UDP-N-acetylmuramoyl-L-alanyl-D-gamma-glutamyl-meso-2,6-diaminopimelate → ADP + proton + hydrogenphosphate + UDP-N-acetylmuramoyl-L-alanyl-D-glutamyl-meso-2,6-diaminopimeloyl-D-alanyl-D-alanine  (cytosol)

50. Undecaprenyl diphosphate synthase, EC 2.5.1.31
   Farnesyl diphosphate + 8 Isopentenyl diphosphate → 8 Diphosphate + Undecaprenyl diphosphate  (cytosol)
   Genes: AMCSP09_RS04885

51. URFGTT, EC 2.1.1.-
   2-Octaprenyl-6-methoxy-1,4-benzoquinone + S-Adenosyl-L-methionine → 2-Octaprenyl-3-methyl-6-methoxy-1,4-benzoquinone + S-Adenosyl-L-homocysteine + proton  (cytosol)
   Genes: 914137.3.1708_13.peg

Genes: AMCSP09_RS13690, AMCSP09_RS13685, AMCSP09_RS13695, AMCSP09_RS13680, 914137.3.1149_5_4.peg, AMCSP09_RS06885, AMCSP09_RS05760, AMCSP09_RS03855, AMCSP09_RS05230, AMCSP09_RS05375, AMCSP09_RS05920, AMCSP09_RS13305, 914137.3.1690_3.peg, AMCSP09_RS07745, AMCSP09_RS07740, AMCSP09_RS11205, AMCSP09_RS10610, AMCSP09_RS04885, 914137.3.1708_13.peg

Subsystem: Cell wall biosynthesis